Biosynthesis of unsaturated fatty acids in Burkholderia mallei (strain SAVP1)
Subsystem of Path2Models BMID000000140583, a genome-scale metabolic model of Burkholderia mallei (strain SAVP1). It holds 23 reactions and 20 genes.
The model assigns no subsystems; reactions are grouped by the KEGG pathway of their KEGG reaction, so a group may be only a fragment of its pathway. Arrows are two-way because the pipeline did not curate directions.

reaction | equation | compartment | EC | gene rule | PMID
MNXR1839_i: R07765 | H(+) + NADH(2-) + (2E)-Octadecenoyl-[acp] <-> Octadecanoyl-[acyl-carrier protein] + NAD(+) | intracellular | 1.3.1.93 | BMASAVP1_0520 or BMASAVP1_A2111 | -
MNXR59480_i: Acyl-[acyl-carrier-protein],hydrogen-donor:oxygen oxidoreductase | Oleoyl-[acyl-carrier protein] + 2 H2O + an oxidized electron acceptor <-> Octadecanoyl-[acyl-carrier protein] + AH2 + dioxygen | intracellular | 1.14.19.2 | BMASAVP1_A2653 | -
MNXR14994_i: steroyl-CoA,hydrogen-donor:oxygen oxidoreductase | 2 H(+) + 2 ferrocytochrome b5 + stearoyl-CoA(4-) + dioxygen <-> 2 ferricytochrome b5 + 2 H2O + oleoyl-CoA(4-) | intracellular | 1.14.19.1 | BMASAVP1_A2653 or MetaCyc_GHFL_4485_MONOMER or MetaCyc_GHFL_119_MONOMER or MetaCyc_GHFL_2415_MONOMER or MetaCyc_GHFL_2652_MONOMER or MetaCyc_GHFL_3478_MONOMER | -
MNXR1991_i: Oleoyl-CoA hydrolase | H2O + oleoyl-CoA(4-) <-> H(+) + CoA + oleate | intracellular | 3.1.2.-, 3.1.2.2, 3.1.2.20 | BMASAVP1_A1944 | -
MNXR148_i: R07764 | H2O + (2E)-Octadecenoyl-[acp] <-> 3-Hydroxyoctadecanoyl-[acp] | intracellular | 4.2.1.134 | BMASAVP1_A2044 | -
MNXR192_i: R07763 | H(+) + 3-Oxostearoyl-[acp] + NADPH <-> 3-Hydroxyoctadecanoyl-[acp] + NADP(+) | intracellular | 1.1.1.100 | BMASAVP1_0103 or BMASAVP1_0352 or BMASAVP1_A1078 or BMASAVP1_A2279 or BMASAVP1_A2477 | -
MNXR60504_i: R07759 | H(+) + 3-oxooctadecanoyl-CoA(4-) + NADPH <-> 3-hydroxyoctadecanoyl-CoA(4-) + NADP(+) | intracellular | 1.1.1.-, 1.1.1.211, 1.1.1.330 | BMASAVP1_0103 or BMASAVP1_0352 or BMASAVP1_A1078 or BMASAVP1_A2279 or BMASAVP1_A2477 | -
MNXR55317_i: R07760 | H2O + trans-2-octadecenoyl-CoA(4-) <-> 3-hydroxyoctadecanoyl-CoA(4-) | intracellular | 4.2.1.-, 4.2.1.134, 4.2.1.17, 4.2.1.74 | - | -
MNXR36453_i: R07762 | CO(2) + 3-Oxostearoyl-[acp] + holo-[acyl-carrier protein] <-> carboxyacetyl-[acyl-carrier protein] + palmitoyl-[acyl-carrier protein] | intracellular | 2.3.1.179, 2.3.1.199, 2.3.1.41 | BMASAVP1_A2475 | -
MNXR44311_i: R07951 | H2O + (2E,6Z,9Z,12Z,15Z,18Z)-Tetracosahexa-2,6,9,12,15,18-enoyl-CoA <-> (6Z,9Z,12Z,15Z,18Z)-3-Hydroxytetracosapenta-6,9,12,15,18-enoyl-CoA | intracellular | 4.2.1.- | BMASAVP1_A3485 | -
MNXR60725_i: R08273 | H2O + (13Z,16Z)-Docosadi-13,16-enoyl-CoA <-> 2 H(+) + CoA + 13,16-Docosadienoic acid | intracellular | 3.1.2.- | BMASAVP1_A0198 | -
MNXR1988_i: Palmitoyl-CoA hydrolase | H2O + palmitoyl-CoA <-> H(+) + palmitate + CoA | intracellular | 3.1.2.2, 3.1.2.22 | BMASAVP1_A2742 or BMASAVP1_A1944 or BMASAVP1_A1764 | -
MNXR1990_i: Stearoyl-CoA hydrolase | H2O + stearoyl-CoA(4-) <-> H(+) + CoA + stearate | intracellular | 3.1.2.2, 3.1.2.20 | BMASAVP1_A1944 | -
MNXR60689_i: R08188 | H(+) + CoA + nervonate <-> (Z)-15-tetracosenoyl-CoA + H2O | intracellular | 3.1.2.- | BMASAVP1_A0198 | -
MNXR60688_i: R08187 | H(+) + erucate + CoA <-> (13Z)-docos-13-enoyl-CoA + H2O | intracellular | 3.1.2.- | BMASAVP1_A0198 | -
MNXR60687_i: R08186 | H(+) + CoA + gondoate <-> (11Z)-eicos-11-enoyl-CoA + H2O | intracellular | 3.1.2.- | BMASAVP1_A0198 | -
MNXR60686_i: R08185 | H(+) + CoA + lignocerate <-> tetracosanoyl-CoA + H2O | intracellular | 3.1.2.- | BMASAVP1_A0198 | -
MNXR60685_i: R08184 | H(+) + CoA + behenate <-> behenoyl-CoA + H2O | intracellular | 3.1.2.- | BMASAVP1_A0198 | -
MNXR60691_i: R08191 | H2O + (7Z,10Z,13Z,16Z)-Docosatetraenoyl-CoA <-> 2 H(+) + CoA + adrenic acid | intracellular | 3.1.2.- | BMASAVP1_A0198 | -
MNXR17916_i: R08190 | H2O + (11Z,14Z)-icosa-11,14-dienoyl-CoA <-> H(+) + eicosadienoate + CoA | intracellular | 3.1.2.- | BMASAVP1_A0198 | -
MNXR60690_i: R08189 | H2O + (7Z,10Z,13Z,16Z,19Z)-Docosapentaenoyl-CoA <-> 2 H(+) + CoA + all-cis-7,10,13,16,19-docosapentaenoate | intracellular | 3.1.2.- | BMASAVP1_A0198 | -
MNXR60692_i: R08192 | H2O + eicosatrienoyl-CoA <-> H(+) + CoA + eicosatrienoate | intracellular | 3.1.2.- | BMASAVP1_A0198 | -
MNXR44302_i: R07935 | H2O + (2E,6Z,9Z,12Z,15Z,18Z,21Z)-Tetracosahepta-2,6,9,12,15,18,21-enoyl- CoA <-> (6Z,9Z,12Z,15Z,18Z,21Z)-3-Hydroxytetracosahexa-6,9,12,15,18,21- enoyl-CoA | intracellular | 4.2.1.-, 4.2.1.74 | BMASAVP1_A3485 | -

Genes: BMASAVP1_0520, BMASAVP1_A2111, BMASAVP1_A2044, BMASAVP1_A2475, BMASAVP1_0103, BMASAVP1_0352, BMASAVP1_A1078, BMASAVP1_A2279, BMASAVP1_A2477, BMASAVP1_A3485, BMASAVP1_A0198, BMASAVP1_A2742, BMASAVP1_A1944, BMASAVP1_A1764, BMASAVP1_A2653, MetaCyc_GHFL_4485_MONOMER, MetaCyc_GHFL_119_MONOMER, MetaCyc_GHFL_2415_MONOMER, MetaCyc_GHFL_2652_MONOMER, MetaCyc_GHFL_3478_MONOMER